Nucleotide salvage pathway in Escherichia coli Xuzhou21
Subsystem of AGORA2 Escherichia coli Xuzhou21, a genome-scale metabolic model of Escherichia coli Xuzhou21, version 2.01. It holds 4 reactions and 4 genes.

reaction | equation | compartment | EC | gene rule | PMID
ADPT: Adenine Phosphoribosyltransferase | Adenine + 5-Phospho-alpha-D-ribose 1-diphosphate => AMP + Diphosphate | cytosol | 2.4.2.7, 2.4.2.8 | CDCO157_RS02700 | -
GUAPRT: Guanine Phosphoribosyltransferase | Guanine + 5-Phospho-alpha-D-ribose 1-diphosphate => GMP + Diphosphate | cytosol | 2.4.2.22, 2.4.2.7, 2.4.2.8 | CDCO157_RS00655 or CDCO157_RS01380 | -
HXPRT: Hypoxanthine Phosphoribosyltransferase (Hypoxanthine) | Hypoxanthine + 5-Phospho-alpha-D-ribose 1-diphosphate => IMP + Diphosphate | cytosol | 2.4.2.8 | CDCO157_RS00655 | -
UPPRT: uracil phosphoribosyltransferase | 5-Phospho-alpha-D-ribose 1-diphosphate + uracil => Diphosphate + UMP | cytosol | 2.4.2.9 | unknown gene and CDCO157_RS16935 | -